AGORA2 Staphylococcus epidermidis VCU041: N-glycan degradation
Organism: Staphylococcus epidermidis VCU041
3 reactions and 2 genes.

reaction | equation | compartment | EC | gene rule | PMID
CMP-N-acetylneuraminate:alpha-N-acetylneuraminyl-2,3-beta-D-galactoside alpha-2,8-N-acetylneuraminyltransferase | CMP-N-acetyl-beta-neuraminate(2-) + alpha-N-acetylneuraminosyl-(2->3)-beta-D-galactosyl-(1->4)-beta-D-glucosylceramide(1-) ⇌ CMP + GD3 + H+ | cytosol | - | SEVCU041_RS01060 | -
CMP-N-acetylneuraminate:alpha-N-acetylneuraminyl-2,3-beta-D-galactoside alpha-2,8-N-acetylneuraminyltransferase | alpha-N-Acetylneuraminyl-2,3-beta-D-galactosyl-R + CMP-N-acetyl-beta-neuraminate(2-) ⇌ alpha-N-Acetylneuraminyl-2,8-alpha-N-acetylneuraminyl-2,3-beta-D- galactosyl-R + CMP + H+ | cytosol | - | SEVCU041_RS01060 | -
D-Galactosyl-N-acetyl-D-galactosaminyl-(N-acetylneuraminyl)-D- galactosyl-D-glucosylceramide galactohydrolase | ganglioside GM1 + H2O ⇌ N-Acetyl-D-galactosaminyl-1,4-beta-N-acetylneuraminyl-2,3-alpha-D- galactosyl-1,4-beta-D-glucosylceramide + D-Galactose | cytosol | - | SEVCU041_RS04970 | -